KBase model GCF_000008325.1: Purine metabolism
Organism: Methylococcus capsulatus str. Bath
41 reactions and 32 genes.
The model file names no subsystems; reactions are grouped by the subsystem or pathway that their identifiers have in BiGG, VMH, KEGG or MetaCyc, so a group may be only a fragment of its pathway.

- PRPP + HYXN → PPi + H+ + IMP in the cytosol. IMP:diphosphate phospho-D-ribosyltransferase (EC 2.4.2.8), encoded by MCA_RS09715. KEGG R01132.
- GTP + L-Aspartate + IMP → Phosphate + GDP + 2 H+ + Adenylosuccinate in the cytosol. IMP:L-aspartate ligase (GDP-forming) (EC 6.3.4.4), encoded by MCA_RS09680. KEGG R01135.
- Adenylosuccinate ⇌ AMP + Fumarate in the cytosol. N6-(1,2-dicarboxyethyl)AMP AMP-lyase (fumarate-forming) (EC 4.3.2.2), encoded by purB [MCA_RS08770]. KEGG R01083.
- SAICAR ⇌ H+ + Fumarate + AICAR in the cytosol. 1-(5'-Phosphoribosyl)-5-amino-4-(N-succinocarboxamide)-imidazole AMP-lyase (EC 4.3.2.2), encoded by purB [MCA_RS08770]. KEGG R04559.
- 10-Formyltetrahydrofolate + AICAR ⇌ Tetrahydrofolate + FAICAR in the cytosol. 10-Formyltetrahydrofolate:5'-phosphoribosyl-5-amino-4-imidazolecarboxamide formyltransferase (EC 2.1.2.3), encoded by purH [MCA_RS08600]. KEGG R04560.
- H2O + IMP ⇌ FAICAR in the cytosol. IMP 1,2-hydrolase (decyclizing) (EC 2.1.2.3, 3.5.4.10), encoded by purH [MCA_RS08600]. KEGG R01127.
- H2O + IMP → Phosphate + Inosine in the cytosol. Inosine 5'-monophosphate phosphohydrolase (EC 3.1.3.5, 3.1.3.99), encoded by MCA_RS02225 and MCA_RS06525. KEGG R01126.
- H2O + NAD + IMP ⇌ NADH + H+ + XMP in the cytosol. IMP:NAD+ oxidoreductase (EC 1.1.1.205), encoded by guaB [MCA_RS01430]. KEGG R01130.
- H2O + XMP → Phosphate + Xanthosine in the cytosol. Xanthosine 5'-phosphate phosphohydrolase (EC 3.1.3.5), encoded by MCA_RS02225 and MCA_RS06525. KEGG R02719.
- ATP + NH3 + XMP → PPi + AMP + 3 H+ + GMP in the cytosol. Xanthosine-5'-phosphate:ammonia ligase (AMP-forming) (EC 6.3.4.1, 6.3.5.2), no gene assigned. KEGG R01230.
- H2O + GMP → Phosphate + Guanosine in the cytosol. Guanosine 5'-monophosphate phosphohydrolase (EC 3.1.3.5), encoded by MCA_RS02225 and MCA_RS06525. KEGG R01227.
- ATP + H+ + GMP ⇌ ADP + GDP in the cytosol. ATP:GMP phosphotransferase (EC 2.7.4.8), encoded by gmk [MCA_RS14580]. KEGG R00332.
- H2O + Guanosine 3',5'-bis(diphosphate) → PPi + GDP in the cytosol. guanosine-3',5'-bis(diphosphate) 3'-diphosphohydrolase (EC 3.1.7.2), encoded by MCA_RS09900. KEGG R00336.
- ATP + AMP + H+ ⇌ 2 ADP in the cytosol. ATP:AMP phosphotransferase (EC 2.7.4.3), encoded by adk [MCA_RS10115]. KEGG R00127.
- H+ + 5'-Phosphoribosyl-4-carboxy-5-aminoimidazole → CO2 + AIR in the cytosol. 1-(5-Phospho-D-ribosyl)-5-amino-4-imidazolecarboxylate carboxy-lyase (EC 4.1.1.21), encoded by (purE [MCA_RS12410] and MCA_RS12405) or MCA_RS12405 or purE [MCA_RS12410]. KEGG R04209.
- ATP + 5'-Phosphoribosylformylglycinamidine ⇌ ADP + Phosphate + H+ + AIR in the cytosol. 2-(Formamido)-N1-(5-phosphoribosyl)acetamidine cyclo-ligase (ADP-forming) (EC 6.3.3.1), encoded by purM [MCA_RS01845]. KEGG R04208.
- H2O + dGMP → Phosphate + Deoxyguanosine in the cytosol. 2'-Deoxyguanosine 5'-monophosphate phosphohydrolase (EC 3.1.3.5), encoded by MCA_RS02225 and MCA_RS06525. KEGG R01968.
- 5-Hydroxy-2-oxo-4-ureido-2,5-dihydro-1H-imidazole-5-carboxylate → CO2 + (R)-Allantoin in the cytosol. rxn04457, no gene assigned. KEGG R06605.
- PRPP + Adenine → PPi + AMP + H+ in the cytosol. AMP:diphosphate phospho-D-ribosyltransferase (EC 2.4.2.7, 2.4.2.8), encoded by MCA_RS04030. KEGG R00190.
- H2O + L-Glutamine + PRPP → PPi + L-Glutamate + H+ + 5-Phosphoribosylamine in the cytosol. 5-phosphoribosylamine:diphosphate phospho-alpha-D-ribosyltransferase (glutamate-amidating) (EC 2.4.2.14), encoded by purF [MCA_RS12210]. KEGG R01072.
- ATP + Glycine + 5-Phosphoribosylamine → ADP + Phosphate + H+ + GAR in the cytosol. 5-Phospho-D-ribosylamine:glycine ligase (ADP-forming) (EC 6.3.4.13), encoded by purD [MCA_RS01780]. KEGG R04144.
- ATP + GDP ⇌ ADP + GTP in the cytosol. ATP:GDP phosphotransferase (EC 2.7.4.6), encoded by ndk [MCA_RS14125]. KEGG R00330.
- H2O + AMP → Phosphate + Adenosine in the cytosol. Adenosine 5'-monophosphate phosphohydrolase (EC 3.1.3.5), encoded by MCA_RS02225 and MCA_RS06525. KEGG R00183.
- H2O + AppppA → 2 ADP in the cytosol. P1,P4-bis(5'-adenosyl)-tetraphosphate nucleotidebisphosphohydrolase (EC 3.6.1.41), encoded by MCA_RS00800. KEGG R00125.
- ATP + H+ + dGMP ⇌ ADP + dGDP in the cytosol. ATP:(d)GMP phosphotransferase (EC 2.7.4.12, 2.7.4.8), encoded by gmk [MCA_RS14580]. KEGG R02090.
- ATP + dGDP ⇌ ADP + dGTP in the cytosol. ATP:dGDP phosphotransferase (EC 2.7.4.6), encoded by ndk [MCA_RS14125]. KEGG R01857.
- PRPP + Guanine → PPi + H+ + GMP in the cytosol. GMP:diphosphate 5-phospho-alpha-D-ribosyltransferase (EC 2.4.2.22, 2.4.2.7, 2.4.2.8), encoded by MCA_RS09715 or MCA_RS13840. KEGG R01229.
- ATP + L-Aspartate + 5'-Phosphoribosyl-4-carboxy-5-aminoimidazole → ADP + Phosphate + H+ + SAICAR in the cytosol. 1-(5-Phosphoribosyl)-5-amino-4-carboxyimidazole:L-aspartate ligase (ADP-forming) (EC 6.3.2.6), encoded by MCA_RS00105. KEGG R04591.
- PRPP + XAN → PPi + H+ + XMP in the cytosol. XMP:pyrophosphate phosphoribosyltransferase (EC 2.4.2.22, 2.4.2.8), encoded by MCA_RS09715 or MCA_RS13840. KEGG R02142.
- ATP + IDP ⇌ ADP + ITP in the cytosol. ATP:IDP phosphotransferase (EC 2.7.4.6), encoded by ndk [MCA_RS14125]. KEGG R00722.
- H2O + ADPribose → AMP + 2 H+ + ribose-5-phosphate in the cytosol. ADPribose ribophosphohydrolase (EC 3.6.1.-, 3.6.1.13, 3.6.1.21), encoded by MCA_RS01640 and MCA_RS07270. KEGG R01054_C00117xC03736.
- ADP + trdrd → H2O + dADP + trdox in the cytosol. 2'-Deoxyadenosine 5'-diphosphate:oxidized-thioredoxin 2'-oxidoreductase (EC 1.17.4.1), encoded by MCA_RS08040 or MCA_RS08025. KEGG R02017.
- ATP + H+ + dAMP ⇌ ADP + dADP in the cytosol. ATP:dAMP phosphotransferase (EC 2.7.4.11, 2.7.4.3), encoded by adk [MCA_RS10115]. KEGG R01547.
- ATP + dADP ⇌ ADP + dATP in the cytosol. ATP:dADP phosphotransferase (EC 2.7.4.6), encoded by ndk [MCA_RS14125]. KEGG R01137.
- ATP + Sulfate ⇌ PPi + APS in the cytosol. ATP:sulfate adenylyltransferase (EC 2.7.7.4), encoded by (cysD [MCA_RS12875] and MCA_RS04405) or cysN [MCA_RS12870]. KEGG R00529.
- ATP + APS ⇌ ADP + 3-phosphoadenylylsulfate + H+ in the cytosol. ATP:adenylylsulfate 3'-phosphotransferase (EC 2.7.1.25), encoded by cysC [MCA_RS10795] and cysN [MCA_RS12870]. KEGG R00509.
- ATP + GTP ⇌ AMP + 2 H+ + Guanosine 5'-triphosphate,3'-diphosphate in the cytosol. ATP:GTP 3'-diphosphotransferase (EC 2.7.6.5), encoded by MCA_RS09415 or MCA_RS09900. KEGG R00429.
- ATP → PPi + H+ + cAMP in the cytosol. ATP diphosphate-lyase (cyclizing; 3',5'-cyclic-AMP-forming) (EC 4.6.1.1), encoded by (MCA_RS14370 and MCA_RS09410) or (MCA_RS14370 and MCA_RS09410). KEGG R00089.
- H2O + ATP + L-Glutamine + N-Formyl-GAR → ADP + Phosphate + L-Glutamate + H+ + 5'-Phosphoribosylformylglycinamidine in the cytosol. 5'-Phosphoribosylformylglycinamide:L-glutamine amido-ligase (ADP-forming) (EC 6.3.5.3), encoded by purL [MCA_RS03325]. KEGG R04463.
- H2O + dAMP → Phosphate + Deoxyadenosine in the cytosol. 2'-Deoxyadenosine 5'-monophosphate phosphohydrolase (EC 3.1.3.5), encoded by MCA_RS02225 and MCA_RS06525. KEGG R02088.
- GDP + trdrd → H2O + dGDP + trdox in the cytosol. 2'-Deoxyguanosine 5'-diphosphate:oxidized-thioredoxin 2'-oxidoreductase (EC 1.17.4.1), encoded by MCA_RS08040 or MCA_RS08025. KEGG R02019.